One subsystem of Bacteroides sp. 20_3 (cgj-tang/MAMBO_MCMC_run), a genome-scale metabolic model of Bacteroides sp.: 12 reactions and 12 genes.
The model file names no subsystems; reactions are grouped by the subsystem or pathway that their identifiers have in BiGG, VMH, KEGG or MetaCyc, so a group may be only a fragment of its pathway.

- ATP [cytosol] + calcium(2+) [extracellular] + H2O [cytosol] -> ADP [cytosol] + calcium(2+) [cytosol] + H+ [cytosol] + phosphate [cytosol]. calcium transport via ABC system (EC 3.6.3, 3.6.3.8), no gene assigned.
- 2 H+ [cytosol] + 0.5 O2 [cytosol] + Ubiquinol-8 [cytosol] -> H2O [cytosol] + 2 H+ [extracellular] + Ubiquinone-8 [cytosol]. cytochrome oxidase bd (ubiquinol-8: 2 protons) (EC 1.10.3.14), encoded by (0000000.0.peg.3467 [g198] and 0000000.0.peg.3468 [g199]) or 0000000.0.peg.4876 [g200].
- Hydrogen [cytosol] + 2 H+ [cytosol] + Ubiquinone-8 [cytosol] -> 2 H+ [extracellular] + Ubiquinol-8 [cytosol]. hydrogenase (ubiquinone-8: 2 protons) (EC 1.12.99.6), encoded by 0000000.0.peg.1747 [g409] and 0000000.0.peg.1748 [g410] and 0000000.0.peg.1749 [g411] and 0000000.0.peg.3467 [g198].
- 2-Demethylmenaquinone 8 + Hydrogen -> 2-Demethylmenaquinol 8 in the cytosol. Hydrogenase (Demethylmenaquinone-8: 2 protons) (EC 1.12.99.6), encoded by 0000000.0.peg.1747 [g409] and 0000000.0.peg.1748 [g410].
- (R)-lactate + Ubiquinone-8 -> pyruvate + Ubiquinol-8 in the cytosol. D-lactate dehydrogenase (EC 1.1.2.4), encoded by 0000000.0.peg.2698 [g257].
- H2O + pyruvate + Ubiquinone-8 -> acetate + CO2 + Ubiquinol-8 in the cytosol. pyruvate oxidase (EC 1.2.2.2), encoded by 0000000.0.peg.2833 [g578].
- H+ + Menaquinone 8 + NADH -> Menaquinol 8 + NAD+ in the cytosol. NADH dehydrogenase (menaquinone-8 & 0 protons) (EC 1.6.5.3), encoded by 0000000.0.peg.1419 [g490] or 0000000.0.peg.3572 [g491].
- H+ + NADH + Ubiquinone-8 -> NAD+ + Ubiquinol-8 in the cytosol. NADH dehydrogenase (ubiquinone-8 ) (EC 1.6.5.3), encoded by 0000000.0.peg.1419 [g490] or 0000000.0.peg.3572 [g491].
- 2-Demethylmenaquinone 8 + H+ + NADH -> 2-Demethylmenaquinol 8 + NAD+ in the cytosol. NADH dehydrogenase (demethylmenaquinone-8 & 0 protons) (EC 1.6.5.3), encoded by 0000000.0.peg.1419 [g490] or 0000000.0.peg.3572 [g491].
- FADH2 + Ubiquinone-8 <-> FAD + Ubiquinol-8 in the cytosol. succinate dehyrdogenase (EC 1.3.99.1), encoded by 0000000.0.peg.4877 [g291] and 0000000.0.peg.4878 [g292].
- Fumarate + Ubiquinol-8 -> Ubiquinone-8 + Succinate in the cytosol. fumarate reductase (EC 1.3.99.1), no gene assigned.
- Ubiquinone-8 + Succinate -> Fumarate + Ubiquinol-8 in the cytosol. succinate dehydrogenase (irreversible) (EC 1.3.5.2), encoded by 0000000.0.peg.4877 [g291] or (0000000.0.peg.4877 [g291] and 0000000.0.peg.4878 [g292]).

Subsystem: Oxidative Phosphorylation